35790.36 (emmamglass/PATHGENN): Reactions with no subsystem
Organism: Rickettsia japonica
80 reactions and 51 genes.
The model names genes by KEGG entries, such as rja:RJP_0916. These are probably homologs, not this organism's own genes.

1. Dihydrolipoamide Dehydrogenase (rxn38078_c), EC 1.8.1.4
   Dihydrolipoamide + NAD <=> Lipoamide + NADH + H+  (cytosol)
   Genes: rja:RJP_0916 or rja:RJP_0556

2. PYRUVATEDECARB-RXN (rxn38276_c), EC 1.2.4.1
   Pyruvate + H+ + Lipoamide => CO2 + S-Acetyldihydrolipoamide  (cytosol)
   Genes: rja:RJP_0278 or rja:RJP_0277

3. 3-Methyl-2-Oxobutanoate:Lipoamide Oxidoreductase(Decarboxylating And Acceptor-2-Methylpropanoylating) (rxn30541_c), EC 1.2.4.4
   H+ + 3-Methyl-2-oxobutanoate + Lipoamide => S-(2-Methylpropionyl)-dihydrolipoamide + CO2  (cytosol)
   Genes: sta:STHERM_c19760

4. 2-oxoisovalerate dehydrogenase, putative / 3-methyl-2-oxobutanoate dehydrogenase, putative / branched-chain alpha-keto acid dehydrogenase E1 alpha subunit, putative (rxn31250_c), EC 1.2.4.4
   2-Oxo-3-methylvalerate + H+ + Lipoamide <=> S-(2-Methylbutanoyl)-dihydrolipoamide + CO2  (cytosol)
   Genes: sta:STHERM_c19760

5. Aconitate Hydratase, Glyoxysome (rxn35518_c), EC 4.2.1.3
   Citrate <=> Isocitrate  (cytosol)
   Genes: rja:RJP_0910

6. Cytochrome C Oxidase (rxn33884_c), EC 1.7.2.1, 1.9.3.1
   O2 + 4 H+ + 4 Cytochrome c2+ <=> 2 H2O + 4 Cytochrome c3+  (cytosol)
   Genes: rhe:Rh054_01410 or rhj:HZY79_01585 or sva:SVA_0253 or rja:RJP_0437 or rja:RJP_0436 or hhy:Halhy_4875

7. Ferrocytochrome C Oxygen Oxidoreductase (rxn31385_c)
   3 O2 + 12 H+ + 4 Cytochrome c2+ <=> 6 H2O + 4 Cytochrome c3+  (cytosol)

8. NADH:(quinone-acceptor) oxidoreductase (rxn06429_c), EC 1.6.5.2
   Vitamin K + NADH + H+ <=> Reduced Vitamin K + NAD  (cytosol)
   Genes: dat:HRM2_16600 or rmo:MCI_01740 or rfe:RF_0372

9. Monocarboxylic acid amide amidohydrolase (rxn06522_c), EC 3.5.1.4
   Monocarboxylic acid amide + H2O <=> Carboxylic acid + NH3  (cytosol)
   Genes: lagg:B0E33_10030 or vei:Veis_0353

10. (FeFe)-hydrogenase (rxn35454_c), EC 1.12.7.2, 1.12.99.-
   2 Reducedferredoxin + 2 H+ <=> 2 Oxidizedferredoxin + H2  (cytosol)
   Genes: atm:ANT_22050 or emi:Emin_1130

11. rxn41598_c, EC 1.18.6.2
   40 H2O + 40 ATP + N2 + 12 Reduced-ferredoxins <=> 40 ADP + 40 Phosphate + 2 NH3 + 26 H+ + 3 H2 + 12 Oxidized-ferredoxins  (cytosol)

12. Atp:L-Selenomethione S-Adenosyltransferase (rxn03264_c), EC 2.5.1.6
   H2O + ATP + Selenomethionine <=> Se-Adenosylselenomethionine + Phosphate + PPi + H+  (cytosol)
   Genes: ras:RAS_13420 or rau:MC5_01805

13. Pled (rxn26310_c), EC 2.7.7.65
   2 GTP <=> cdiGMP + 2 PPi + 2 H+  (cytosol)
   Genes: kst:KSMBR1_1896 or rja:RJP_0251 or mev:Metev_1159

14. Phosphodiesterase (Misleading) (rxn26073_c), EC 3.1.4.52
   H2O + cdiGMP <=> 5'-Phosphoguanylyl(3'->5')guanosine + H+  (cytosol)
   Genes: keu:S101446_00590

15. tRNA-guanine:queuine tRNA-ribosyltransferase (rxn06485_c), EC 2.4.2.29
   Base Q + tRNA guanine <=> tRNA queuine + Guanine  (cytosol)
   Genes: rja:RJP_0820 or psf:PSE_3210

16. Udp-N-Acetyl-D-Galactosamine:D-Glucuronyl-N-Acetyl-1,3-Beta-D-Galactosaminylproteoglycan Beta-1,4-N-Acetylgalactosaminyltransferase (rxn06741_c), EC 2.4.1.175
   D-Glucuronyl-N-acetyl-1,3-beta-D-galactosaminylproteoglycan + UDP-N-acetyl-D-galactosamine <=> N-Acetyl-beta-D-galactosaminyl-1,4-beta-D-glucuronyl-N-acetyl-1,3- beta-D-galactosaminylproteoglycan + UDP  (cytosol)
   Genes: this:HZT40_01845

17. 4-(phosphonooxy)threonine:NAD oxidoreductase (rxn11663_c), EC 1.1.1.262
   NAD + 4-(Phosphonooxy)-threonine => NADH + CO2 + 3-Amino-2-oxopropyl phosphate  (cytosol)
   Genes: rhj:HZY79_12550

18. 1.3.1.10-RXN (rxn37889_c), EC 1.3.1.104, 1.3.1.39
   Acyl-[acyl-carrier protein] + NADP <=> trans-2,3-Dehydroacyl-[acyl-carrier protein] + NADPH + H+  (cytosol)
   Genes: rja:RJP_0389

19. Cyanoglycoside glucohydrolase (rxn32425_c), EC 3.2.1.21
   Cyanoglycoside + H2O <=> Cyanohydrin + D-Glucose  (cytosol)
   Genes: rja:RJP_0811

20. ATP:adenylylsulfate 3'-phosphotransferase (rxn03372_c), EC 2.7.1.25
   ATP + Adenylylselenate <=> 3'-Phosphoadenylylselenate + ADP + H+  (cytosol)
   Genes: pmob:HG718_01310 or bju:BJ6T_83700 or bsym:CIT39_26695 or sno:Snov_3279

21. Se-Adenosylselenohomocysteine hydrolase (rxn03378_c), EC 3.3.1.1
   Se-Adenosylselenohomocysteine + H2O <=> Selenohomocysteine + Adenosine  (cytosol)
   Genes: stl:stu0293

22. N-Acetylmuramoyl-Ala amidohydrolase (rxn02875_c), EC 3.5.1.28
   N-Acetylmuramoyl-Ala + H2O <=> N-Acetyl-D-muramoate + L-Alanine  (cytosol)
   Genes: rja:RJP_0391 or lbm:DS830_02610 or etc:ETAC_14670 or bacw:QR42_05990

23. Protein biosynthesis (protein_rxn)
   0.25 L-Arginine + 0.5 L-Asparagine + 0.05 L-Histidine + 0.5 L-Lysine + 0.25 L-Proline + 0.05 L-Tryptophan + 0.5 L-Alanine + 0.5 L-Aspartate + 0.05 L-Cysteine + 0.25 L-Glutamine + 0.5 L-Glutamate + 0.5 Glycine + 0.5 L-Isoleucine + 0.5 L-Leucine + 0.25 L-Methionine + 0.5 L-Phenylalanine + 0.5 L-Serine + 0.5 L-Threonine + 0.25 L-Tyrosine + 0.5 L-Valine + H2O + 20 ATP => Protein biosynthesis + 20 ADP + 20 Phosphate  (cytosol)

24. Biomass Reaction (biomass_GmNeg)
   0.4 Protein biosynthesis + 0.15 RNA transcription + 0.05 DNA replication + 0.05 Lipid + 0.2 Cofactor Pool + 20 H2O + 20 ATP => Biomass + 20 ADP + 20 Phosphate  (cytosol)

25. Plastoquinol:oxidized-plastocyanin oxidoreductase (rxn12059_c), EC 1.10.9.1
   Plastoquinol-9 + 2 Oxidized plastocyanin <=> Plastoquinone A + 2 Reduced plastocyanin + 2 H+  (cytosol)
   Genes: thn:NK55_11380

26. Plastoquinol:oxidized-plastocyanin oxidoreductase (rxn11995_c), EC 1.10.9.1
   Plastoquinol-1 + 2 Oxidized plastocyanin <=> Plastoquinone-1 + 2 H+ + 2 Reduced plastocyanin  (cytosol)
   Genes: thn:NK55_11380

27. 3'(2'),5'-BISPHOSPHATE-NUCLEOTIDASE-RXN (rxn32810_c), EC 3.1.3.7
   H2O + Adenosine 3-5-bisphosphate => Phosphate + AMP  (cytosol)
   Genes: dat:HRM2_10850 or rja:RJP_0317

28. Protein N6 Octanoyl Lysine Sulfur Sulfurtransferase (rxn31528_c)
   2 S + S-Adenosyl-L-methionine + Protein N6-(octanoyl)lysine <=> Protein N6-(lipoyl)lysine + L-Methionine + H+ + 5'-Deoxyadenosine  (cytosol)
   Genes: rja:RJP_0844

29. [enzyme]-S-sulfanylcysteine:tRNA-uridine sulfurtransferase(ATP-hydrolysing) (rxn14132_c), EC 2.8.1.4
   tRNA uridine + C15812 + ATP <=> tRNA containing s2U + C15811 + PPi + AMP  (cytosol)
   Genes: rrd:RradSPS_1358 or rsv:Rsl_485

30. ATP:N-acetyl-D-glucosamine 1-phosphotransferase (rxn15882_c), EC 2.7.1.162
   N-Acetyl-beta-D-glucosamine + ATP <=> 2-acetamido-2-deoxy-1-O-phosphonato-alpha-D-glucopyranose + ADP + H+  (cytosol)
   Genes: btr:BT_0030

31. 4a-hydroxytetrahydrobiopterin hydro-lyase (rxn03236_c), EC 4.2.1.96
   4a-Hydroxytetrahydrobiopterin <=> Dihydrobiopterin + H2O  (cytosol)
   Genes: rhe:Rh054_01815

32. Udp Glucose Nad 6 Oxidoreductase (rxn31394_c)
   H2O + NAD + UDP-glucose => NADH + 4 H+ + UDPglucuronate  (cytosol)
   Genes: rja:RJP_0892

33. Alpha-D-Glucuronate:N-Acetyl-Beta-D-Galactosaminyl-(1->4)-Beta-D-Glucuronosyl-Proteoglycan 3-Beta-Glucuronosyltransferase (rxn07241_c), EC 2.4.1.226
   N-Acetyl-beta-D-galactosaminyl-(1->4)-beta-D- glucuronosylproteoglycan + UDPglucuronate <=> beta-D-Glucuronosyl-(1->3)-N-acetyl-beta-D-galactosaminyl-(1->4)- beta-D-glucuronosylproteoglycan + UDP  (cytosol)
   Genes: this:HZT40_01845

34. CTP:tRNA cytidylyltransferase (rxn16221_c), EC 2.7.7.72
   tRNA with a 3' cytidine + CTP <=> tRNA with a 3' CC + PPi + H+  (cytosol)
   Genes: cob:COB47_0874

35. ATP:tRNA adenylyltransferase (rxn16223_c), EC 2.7.7.72
   tRNA with a 3' CC + ATP <=> tRNA with a 3' CCA end + PPi + H+  (cytosol)
   Genes: cob:COB47_0874

36. Fatty acid oxidation (tetradecanoate) (rxn10105_c)
   6 NADH + PPi + AMP + 7 Acetyl-CoA + 7 H+ + 6 FADH2 => Myristic acid + 6 H2O + ATP + 6 NAD + 7 CoA + 6 FAD  (cytosol)

37. Phospholipase A1 (phosphatidate, n-C14:0) (periplasm) (rxn09124_c), EC 3.1.1.32
   1,2-ditetradecanoyl-sn-glycerol 3-phosphate + H2O <=> 2-tetradecanoyl-sn-glycerol 3-phosphate + H+ + Myristic acid  (cytosol)

38. Lysophospholipase L2 (2-acylglycerophosphotidate, n-C14:0) (rxn08818_c), EC 3.1.1.5
   H2O + 2-tetradecanoyl-sn-glycerol 3-phosphate <=> 2 H+ + Glycerol-3-phosphate + Myristic acid  (cytosol)

39. Lysophospholipase L1 (2-acylglycerophosphotidate, n-C18:0) (periplasm) (rxn08801_c), EC 3.1.1.5
   1-octadecanoyl-sn-glycerol 3-phosphate + H2O <=> ocdca + H+ + Glycerol-3-phosphate  (cytosol)

40. Lysophospholipase L2 (2-acylglycerophosphotidate, n-C16:0) (rxn08820_c), EC 3.1.1.5
   H2O + 2-hexadecanoyl-sn-glycerol 3-phosphate <=> 2 H+ + Glycerol-3-phosphate + Palmitate  (cytosol)

41. Phospholipase A1 (phosphatidate, n-C16:0) (periplasm) (rxn09126_c), EC 3.1.1.32
   H2O + 1,2-dihexadecanoyl-sn-glycerol 3-phosphate <=> 2-hexadecanoyl-sn-glycerol 3-phosphate + H+ + Palmitate  (cytosol)

42. Phospholipase A2 (phosphatidate, n-C18:0) (periplasm) (rxn09149_c), EC 3.1.1.4
   H2O + 1,2-dioctadecanoyl-sn-glycerol 3-phosphate <=> 2 H+ + ocdca + 1-octadecanoyl-sn-glycerol 3-phosphate  (cytosol)

43. diacylglycerol kinase (n-C16:0) (rxn34879_c), EC 2.7.1.107
   1,2-Diacyl-sn-glycerol dihexadecanoyl + ATP <=> 1,2-dihexadecanoyl-sn-glycerol 3-phosphate + ADP  (cytosol)

44. cardiolipin hydrolase (periplasm, n-C16:0) (rxn08222_c)
   cardiolipin tetrahexadecanoyl + H2O <=> 1,2-dihexadecanoyl-sn-glycerol 3-phosphate + Phosphatidylglycerol dihexadecanoyl  (cytosol)

45. phosphatidylglycerol phosphate phosphatase (n-C16:0) (rxn09104_c), EC 3.1.3.27
   Phosphatidylglycerophosphate dihexadecanoyl + H2O <=> Phosphatidylglycerol dihexadecanoyl + Phosphate + H+  (cytosol)

46. cardiolipin synthase (periplasmic, n-C16:0) (rxn08229_c)
   2 Phosphatidylglycerol dihexadecanoyl <=> cardiolipin tetrahexadecanoyl + Glycerol  (cytosol)

47. cardiolipin synthase (periplasmic, n-C18:0) (rxn08231_c)
   2 Phosphatidylglycerol dioctadecanoyl <=> cardiolipin tetraoctadecanoyl + Glycerol  (cytosol)

48. cardiolipin synthase (periplasmic, n-C14:0) (rxn08227_c)
   2 Phosphatidylglycerol ditetradecanoyl <=> cardiolipin tetratetradecanoyl + Glycerol  (cytosol)

49. cardiolipin hydrolase (periplasm, n-C14:0) (rxn08220_c)
   cardiolipin tetratetradecanoyl + H2O <=> 1,2-ditetradecanoyl-sn-glycerol 3-phosphate + Phosphatidylglycerol ditetradecanoyl  (cytosol)

50. diacylglycerol kinase (n-C14:0) (rxn08295_c), EC 2.7.1.107
   ATP + 1,2-Diacyl-sn-glycerol ditetradecanoyl <=> ADP + 1,2-ditetradecanoyl-sn-glycerol 3-phosphate  (cytosol)

51. phosphatidylglycerol phosphate phosphatase (n-C14:0) (rxn09102_c), EC 3.1.3.27
   Phosphatidylglycerophosphate ditetradecanoyl + H2O <=> Phosphatidylglycerol ditetradecanoyl + Phosphate + H+  (cytosol)

52. cardiolipin hydrolase (periplasm, n-C18:0) (rxn08224_c)
   cardiolipin tetraoctadecanoyl + H2O <=> 1,2-dioctadecanoyl-sn-glycerol 3-phosphate + Phosphatidylglycerol dioctadecanoyl  (cytosol)

53. Lipid composition (lipid_rxn)
   0.005 Diglucosyl-1,2 dipalmitoylglycerol + 0.005 Diglucosyl-1,2 dimyristoylglycerol + 0.005 Phosphatidylglycerophosphate ditetradecanoyl + 0.005 Phosphatidylglycerophosphate dihexadecanoyl + 0.005 Phosphatidylglycerol dioctadecanoyl + 0.005 Monoglucosyl-1,2 dipalmitoylglycerol + 0.005 Monoglucosyl-1,2 dimyristoylglycerol => Lipid  (cytosol)

54. Methenyltetrahydrofolate cyclohydrolase (rxn34053_c), EC 3.5.4.9
   H2O + 5-Methyltetrahydrofolate => 4 H+ + 10-Formyltetrahydrofolate  (cytosol)

55. Hydrogen selenide:NADP+ oxidoreductase (rxn06418_c), EC 1.8.1.2
   3 H2O + 3 NADPH + Selenide <=> 3 NADP + 10 H+ + Selenite  (cytosol)

56. DNA replication (dna_rxn)
   dATP + 0.5 dCTP + TTP + 0.5 dGTP + 4 ATP + H2O => DNA replication + 4 ADP + 4 Phosphate + PPi  (cytosol)

57. rxn42840_c
   H2O + Glyceraldehyde3-phosphate <=> D-Glyceraldehyde + Phosphate  (cytosol)

58. nicotinamide riboside kinase (rxn11355_c)
   D-Ribose + Nicotinamide + ATP <=> H2O + ADP + Nicotinamide ribonucleotide  (cytosol)

59. 3-hydroxyisovaleryl-CoA hydratase (rxn48118_c)
   3-Hydroxyisovaleryl-CoA <=> H2O + Tiglyl-CoA  (cytosol)

60. Branched-Chain Acyl-Coa Dehydrogenase (rxn02270_c), EC 1.3.99.12
   2-Methylbutyryl-CoA + FAD <=> FADH2 + Tiglyl-CoA  (cytosol)

61. 2-methyl-branched-chain-acyl-CoA:NAD+ 2-oxidoreductase (rxn02267_c), EC 1.3.1.52
   2-Methylbutyryl-CoA + NAD <=> Tiglyl-CoA + NADH + H+  (cytosol)

62. RNA transcription (rna_rxn)
   0.5 CTP + 0.5 UTP + 2 ATP + 0.5 GTP + H2O => RNA transcription + 2 ADP + 2 Phosphate + PPi  (cytosol)

63. palmitoyl-UDP-glucosyltransferase (monoglucosyl) (rxn10280_c)
   UDP-glucose + 1,2-Diacyl-sn-glycerol dihexadecanoyl <=> Monoglucosyl-1,2 dipalmitoylglycerol + UDP  (cytosol)

64. palmitoyl-UDP-glucosyltransferase (diglucosyl) (rxn10271_c)
   UDP-glucose + Monoglucosyl-1,2 dipalmitoylglycerol <=> UDP + Diglucosyl-1,2 dipalmitoylglycerol  (cytosol)

65. myristoyl-UDP-glucosyltransferase (monoglucosyl) (rxn10281_c)
   1,2-Diacyl-sn-glycerol ditetradecanoyl + UDP-glucose <=> Monoglucosyl-1,2 dimyristoylglycerol + UDP  (cytosol)

66. myristoyl-UDP-glucosyltransferase (diglucosyl) (rxn10272_c)
   UDP-glucose + Monoglucosyl-1,2 dimyristoylglycerol <=> UDP + Diglucosyl-1,2 dimyristoylglycerol  (cytosol)

67. Deoxycytidine kinase (rxn38867_c), EC 2.7.1.74
   Deoxycytidine + dGTP <=> ADP + H+ + dCMP  (cytosol)

68. Fatty acid oxidation (octadecanoate) (rxn10106_c)
   8 NADH + PPi + AMP + 9 Acetyl-CoA + 9 H+ + 8 FADH2 => 8 H2O + ATP + 8 NAD + 9 CoA + 8 FAD + ocdca  (cytosol)

69. Fatty acid oxidation (n-C16:0) (rxn10104_c)
   7 NADH + PPi + AMP + 8 Acetyl-CoA + 8 H+ + 7 FADH2 => 7 H2O + ATP + 7 NAD + 8 CoA + 7 FAD + Palmitate  (cytosol)

70. Sodium Pump (rxn18910_c), EC 3.6.3.9, 7.2.2.l
   2 K+ [extracellular] + H2O [extracellular] + ATP [cytosol] + 3 Na+ [extracellular] <=> 2 K+ [cytosol] + ADP [cytosol] + Phosphate [cytosol] + H+ [cytosol] + 3 Na+ [cytosol]

71. 4-Aminobenzoate Hydroxylase (rxn18920_c), EC 1.14.13.27
   O2 + 2 H+ + ABEE + NADH-P-OR-NOP <=> H2O + CO2 + p-Aminophenol + NAD(P)+  (cytosol)

72. Nitric Oxide,Nad(P)H:Oxygen Oxidoreductase (rxn20769_c), EC 1.14.12.17
   NADH-P-OR-NOP + 2 O2 + 2 NO <=> NAD(P)+ + H+ + 2 Nitrate  (cytosol)

73. O3-Acetyl-L-serine acetate-lyase (adding hydrogen sulfide) (rxn33233_c), EC 2.5.1.47, 2.5.1.49
   H2S2O3 + O-Acetyl-L-serine + trdrd <=> Sulfite + Acetate + H+ + L-Cysteine + trdox  (cytosol)

74. Hydrogen Sulfide Nadp Oxidoreductase (rxn31408_c)
   3 H2O + NADP + H2S <=> NADPH + 5 H+ + Sulfite  (cytosol)

75. rxn00750 (rxn00750_c)
   L-Glutamate + Dopaquinone => 14 H+ + Pyrroloquinoline-quinone  (cytosol)

76. rxn03431 (rxn03431_c), EC 1.1.2.8
   NA 1986 + Pyrroloquinoline-quinone => PQQH2 + 2-Propyn-1-al  (cytosol)
   Genes: ptx:ABW99_14000

77. Cofactor Pool (cofactor_rxn)
   0.005 Ca2+ + 0.005 BIOT + 0.005 PAN + 0.005 Pyridoxol + 0.005 Folate + 0.005 Nicotinamide + 0.005 ABEE + 0.005 Riboflavin + 0.005 Thiamin + 0.005 Co2+ + 0.005 Mn2+ + 0.005 Mg + 0.005 Na+ + 0.005 Fe2+ + 0.005 K+ + 0.005 Cl- + 0.005 Acetyl-CoA + 0.0005 CoA + 0.0005 FAD + 0.005 NAD + 0.005 NADH + 0.005 NADP + 0.005 NADPH + 0.005 ATP + 0.005 ADP + 0.5 Phosphate + 0.005 PPi + 0.005 GTP + 0.005 GDP => Cofactor Pool  (cytosol)

78. rxn47121_c
   Deoxyadenosine + UTP <=> UDP + H+ + dAMP  (cytosol)

79. rxn40643_c, EC 1.14.14.47
   4 O2 + 2 L-Arginine + 4 H+ + 3 Reduced-flavodoxins <=> 2 Citrulline + 4 H2O + 2 NO + 3 Oxidized-flavodoxins  (cytosol)

80. Deoxycytidine kinase (rxn38868_c), EC 2.7.1.74
   ATP + Deoxycytidine => H+ + dCMP + dGDP  (cytosol)

Genes: rja:RJP_0916, rja:RJP_0556, rja:RJP_0278, rja:RJP_0277, rja:RJP_0910, rhe:Rh054_01410, rhj:HZY79_01585, sva:SVA_0253, rja:RJP_0437, rja:RJP_0436, hhy:Halhy_4875, dat:HRM2_16600, rmo:MCI_01740, rfe:RF_0372, lagg:B0E33_10030, vei:Veis_0353, atm:ANT_22050, emi:Emin_1130, ras:RAS_13420, rau:MC5_01805, kst:KSMBR1_1896, rja:RJP_0251, mev:Metev_1159, rja:RJP_0820, psf:PSE_3210, this:HZT40_01845, rhj:HZY79_12550, rja:RJP_0389, rja:RJP_0811, pmob:HG718_01310, bju:BJ6T_83700, bsym:CIT39_26695, sno:Snov_3279, stl:stu0293, rja:RJP_0391, lbm:DS830_02610, etc:ETAC_14670, bacw:QR42_05990, thn:NK55_11380, dat:HRM2_10850, rja:RJP_0317, rja:RJP_0844, sta:STHERM_c19760, rrd:RradSPS_1358, rsv:Rsl_485, btr:BT_0030, rhe:Rh054_01815, keu:S101446_00590, rja:RJP_0892, cob:COB47_0874, ptx:ABW99_14000